Oxidative phosphorylation - Candidatus Moranella endobia PCVAL
KEGG pathway meo00190
Organism: Candidatus Moranella endobia PCVAL (Prokaryotes > Bacteria > Enterobacteria > Moranella)
The steps and any description are KEGG's general ones. This genome's genes are matched to them by orthology.
Only part of this genome's gene assignments is listed here.
Class: Metabolism > Energy metabolism

## Reactions
* Ubiquinone + NADH + H+ => Ubiquinol + NAD+. Ubiquinone + NADH + H+ + 4 H+ <=> Ubiquinol + NAD+ + 4 H+ (R11945, EC 7.1.1.2). Catalysed by NADH-quinone oxidoreductase subunit A: nuoA (MPC_383); NADH-quinone oxidoreductase subunit B: nuoB (MPC_382); NADH-quinone oxidoreductase subunit E: nuoE (MPC_380); NADH-quinone oxidoreductase subunit F: nuoF (MPC_379); NADH-quinone oxidoreductase subunit G: nuoG (MPC_378); NADH-quinone oxidoreductase subunit H: nuoH (MPC_377); NADH-quinone oxidoreductase subunit I: nuoI (MPC_376); NADH-quinone oxidoreductase subunit J: nuoJ (MPC_375); NADH-quinone oxidoreductase subunit K: nuoK (MPC_374); NADH-quinone oxidoreductase subunit L: nuoL (MPC_373); NADH-quinone oxidoreductase subunit M: nuoM (MPC_372); NADH-quinone oxidoreductase subunit N: nuoN (MPC_371); NADH-quinone oxidoreductase subunit C/D: nuoC (MPC_381).

## Other genes on the map
* ybgT (MPC_038): cytochrome bd-I ubiquinol oxidase subunit X [K00424; EC 7.1.1.7]
* cydA (MPC_040): cytochrome bd ubiquinol oxidase subunit I [K00425; EC 7.1.1.7]
* cydB (MPC_039): cytochrome bd ubiquinol oxidase subunit II [K00426; EC 7.1.1.7]
* ppa (MPC_345): inorganic pyrophosphatase [K01507; EC 3.6.1.1]

## Modules complete in this genome
* Cytochrome bd ubiquinol oxidase (M00153)
* NADH:quinone oxidoreductase, prokaryotes (M00144)
